One subsystem of Path2Models BMID000000141947, a genome-scale metabolic model of Nocardiopsis dassonvillei (strain ATCC 23218 / DSM 43111 / IMRU 509 / JCM 7437 / NCTC 10488): 31 reactions and 47 genes.
The model assigns no subsystems; reactions are grouped by the KEGG pathway of their KEGG reaction, so a group may be only a fragment of its pathway. Arrows are two-way because the pipeline did not curate directions.

1. isocitrate hydro-lyase (cis-aconitate-forming), EC 4.2.1.3
   H2O + cis-aconitate(3-) <-> isocitrate(3-)  (intracellular)
   Genes: Ndas_2866 or Ndas_4932

2. isocitrate glyoxylate-lyase (succinate-forming), EC 4.1.3.1
   isocitrate(3-) <-> succinate(2-) + glyoxylate  (intracellular)
   Genes: Ndas_1429

3. acetyl-CoA:glyoxylate C-acetyltransferase (thioester-hydrolysing, carboxymethyl-forming), EC 2.3.3.9, 4.1.3.2
   H2O + acetyl-CoA(4-) + glyoxylate <-> H(+) + CoA + (S)-malate  (intracellular)
   Genes: Ndas_0683

4. (S)-malate:NAD+ oxidoreductase, EC 1.1.1.299, 1.1.1.37, 1.1.1.38
   H(+) + NADH(2-) + oxaloacetate <-> NAD(+) + (S)-malate  (intracellular)
   Genes: Ndas_0774

5. Formate:NAD+ oxidoreductase, EC 1.2.1.2
   formate + NAD(+) <-> NADH(2-) + CO(2)  (intracellular)
   Genes: Ndas_0021 or Ndas_4111

6. glyoxylate carboxy-lyase (dimerizing; tartronate-semialdehyde-forming), EC 4.1.1.47
   H(+) + 2 glyoxylate <-> CO(2) + 2-hydroxy-3-oxopropanoate  (intracellular)
   Genes: Ndas_0723

7. hydroxypyruvate aldose-ketose-isomerase, EC 5.3.1.22
   3-hydroxypyruvate <-> 2-hydroxy-3-oxopropanoate  (intracellular)
   Genes: Ndas_0554 or Ndas_0721

8. (R)-Glycerate:NAD+ oxidoreductase, EC 1.1.1.-, 1.1.1.60
   H(+) + NADH(2-) + 2-hydroxy-3-oxopropanoate <-> D-glycerate + NAD(+)  (intracellular)
   Genes: Ndas_0555 or Ndas_0722

9. ATP:(R)-glycerate 3-phosphotransferase, EC 2.7.1.31
   H(+) + 3-phospho-D-glycerate + ADP <-> D-glycerate + ATP  (intracellular)
   Genes: Ndas_0956

10. (R)-Glycerate:NADP+ oxidoreductase, EC 1.1.1.60
   H(+) + 2-hydroxy-3-oxopropanoate + NADPH <-> D-glycerate + NADP(+)  (intracellular)
   Genes: Ndas_0555 or Ndas_0722

11. ethylmalonyl-CoA:NADP+ oxidoreductase (decarboxylating), EC 1.3.1.85
   CO(2) + crotonoyl-CoA(4-) + NADPH <-> (2S)-ethylmalonyl-CoA + NADP(+)  (intracellular)
   Genes: Ndas_0488

12. (2S)-ethylmalonyl-CoA epimerase, EC 5.1.99.1
   (2S)-ethylmalonyl-CoA <-> (S)-ethylmalonyl-CoA  (intracellular)
   Genes: Ndas_0356

13. glycolate:NADP+ oxidoreductase, EC 1.1.1.26, 1.1.1.79
   H(+) + NADPH + glyoxylate <-> glycolate + NADP(+)  (intracellular)
   Genes: Ndas_0680 or Ndas_0681 or Ndas_0682 or Ndas_2008

14. Glycolate:oxygen 2-oxidoreductase, EC 1.1.3.-, 1.1.3.15
   hydrogen peroxide + glyoxylate <-> glycolate + dioxygen  (intracellular)
   Genes: Ndas_0680 or Ndas_0681 or Ndas_0682 or Ndas_2008

15. Glycolate:NAD+ oxidoreductase, EC 1.1.1.26, 1.1.1.29, 1.1.1.79
   H(+) + NADH(2-) + glyoxylate <-> glycolate + NAD(+)  (intracellular)
   Genes: Ndas_0680 or Ndas_0681 or Ndas_0682 or Ndas_2008

16. glycolate:acceptor 2-oxidoreductase, EC 1.1.99.14
   AH2 + glyoxylate <-> glycolate + an oxidized electron acceptor  (intracellular)
   Genes: Ndas_0680 or Ndas_0681 or Ndas_0682 or Ndas_2008

17. meso-tartrate:NAD+ oxidoreductase, EC 1.1.1.93, 1.3.1.7
   H(+) + NADH(2-) + 2-hydroxy-3-oxosuccinate(2-) <-> (2R,3S)-tartrate + NAD(+)  (intracellular)
   Genes: Ndas_0828 or Ndas_1797

18. R06180, EC 1.1.1.93
   H(+) + NADH(2-) + 2-hydroxy-3-oxosuccinate(2-) <-> NAD(+) + L-tartrate  (intracellular)
   Genes: Ndas_0828 or Ndas_1797

19. glycine synthase, EC 1.4.4.2, 1.8.1.4, 2.1.2.10
   glycine + (6S)-5,6,7,8-tetrahydrofolate + NAD(+) <-> NADH(2-) + CO(2) + NH4(+) + (6R)-5,10-methylenetetrahydrofolate  (intracellular)
   Genes: Ndas_0425 or Ndas_1055 or Ndas_0426

20. 5,10-Methylenetetrahydrofolate:glycine hydroxymethyltransferase, EC 2.1.2.1
   (6R)-5,10-methylenetetrahydrofolate + H2O + glycine <-> L-serine + (6S)-5,6,7,8-tetrahydrofolate  (intracellular)
   Genes: Ndas_0424 or Ndas_0426

21. L-Serine:glyoxylate aminotransferase, EC 2.6.1.45
   L-serine + glyoxylate <-> glycine + 3-hydroxypyruvate  (intracellular)
   Genes: Ndas_0424

22. 10-Formyltetrahydrofolate amidohydrolase, EC 3.5.1.10
   H2O + 10-formyltetrahydrofolate(2-) <-> H(+) + formate + (6S)-5,6,7,8-tetrahydrofolate  (intracellular)
   Genes: Ndas_0411

23. L-Glutamate:ammonia ligase (ADP-forming), EC 6.3.1.2
   H(+) + L-glutamine zwitterion + ADP + phosphate <-> NH4(+) + ATP + L-glutamate  (intracellular)
   Genes: Ndas_0924 or Ndas_0932 or Ndas_4418

24. hydrogen-peroxide:hydrogen-peroxide oxidoreductase, EC 1.11.1.21, 1.11.1.6
   2 H2O + dioxygen <-> 2 hydrogen peroxide  (intracellular)
   Genes: Ndas_0020 or Ndas_2706 or Ndas_4585

25. 4-hydroxy-2-oxoglutarate glyoxylate-lyase (pyruvate-forming), EC 4.1.1.3, 4.1.2.14, 4.1.3.16
   pyruvate + glyoxylate <-> 4-hydroxy-2-oxoglutarate(2-)  (intracellular)
   Genes: Ndas_1383 or Ndas_4740

26. citrate hydro-lyase (cis-aconitate-forming), EC 4.2.1.3, 4.2.1.4
   H2O + cis-aconitate(3-) <-> citrate  (intracellular)
   Genes: Ndas_2866 or Ndas_4932

27. acetyl-CoA:oxaloacetate C-acetyltransferase (thioester-hydrolysing), EC 2.3.3.1, 2.3.3.3, 4.1.3.7
   H2O + acetyl-CoA(4-) + oxaloacetate <-> H(+) + CoA + citrate  (intracellular)
   Genes: Ndas_1832 or Ndas_4410 or Ndas_1194 or Ndas_5195

28. Acetyl-CoA:acetyl-CoA C-acetyltransferase, EC 2.3.1.16, 2.3.1.9
   CoA + acetoacetyl-CoA(4-) <-> 2 acetyl-CoA(4-)  (intracellular)
   Genes: Ndas_0081 or Ndas_0357 or Ndas_4162

29. (R)-Methylmalonyl-CoA CoA-carbonylmutase, EC 5.4.99.2
   succinyl-CoA(5-) <-> (R)-methylmalonyl-CoA(5-)  (intracellular)
   Genes: Ndas_0059 or Ndas_0363 or Ndas_5544 or Ndas_5545

30. Methylmalonyl-CoA epimerase, EC 5.1.99.1
   (R)-methylmalonyl-CoA(5-) <-> (S)-methylmalonyl-CoA(5-)  (intracellular)
   Genes: Ndas_0356

31. Propanoyl-CoA:carbon-dioxide ligase (ADP-forming), EC 6.4.1.3
   H(+) + (S)-methylmalonyl-CoA(5-) + ADP + phosphate <-> ATP + bicarbonate + propionyl-CoA(4-)  (intracellular)
   Genes: Ndas_3229 or Ndas_3941

Genes: Ndas_2866, Ndas_4932, Ndas_1832, Ndas_4410, Ndas_1194, Ndas_5195, Ndas_0774, Ndas_0081, Ndas_0357, Ndas_4162, Ndas_0924, Ndas_0932, Ndas_4418, Ndas_0956, Ndas_0424, Ndas_0426, Ndas_0059, Ndas_0363, Ndas_5544, Ndas_5545, Ndas_0356, Ndas_3229, Ndas_3941, Ndas_0683, Ndas_0554, Ndas_0721, Ndas_1383, Ndas_4740, Ndas_1429, Ndas_0411, Ndas_0680, Ndas_0681, Ndas_0682, Ndas_2008, Ndas_0021, Ndas_4111, Ndas_0555, Ndas_0722, Ndas_0723, Ndas_0828, Ndas_1797, Ndas_0488, Ndas_0425, Ndas_1055, Ndas_0020, Ndas_2706, Ndas_4585

Subsystem: Glyoxylate and dicarboxylate metabolism